Phosphonate and phosphate metabolism in an organism or community that the file does not name
Subsystem of P1_G9 (Mvgnu/glyclact), a genome-scale metabolic model of an organism or community that the file does not name. It holds 3 reactions and 1 gene.
The model file names no subsystems; reactions are grouped by the subsystem or pathway that their identifiers have in BiGG, VMH, KEGG or MetaCyc, so a group may be only a fragment of its pathway.

1. PHHL2
   Phosphonoacetaldehyde + H2O + H+ + NAD+ → NADH + Phosphonoacetate  (cytosol)

2. PHHL
   H2O + Phosphonoacetate ⇌ Acetate + 3 H+ + Phosphate  (cytosol)
   Genes: IAELPNJJ_04217

3. PHNO
   H2O + NAD+ + Phosphonate ⇌ 3 H+ + NADH + Phosphate  (cytosol)